A KEGG organism pathway
Organism: Nitratidesulfovibrio vulgaris RCH1 (Prokaryotes > Bacteria > Thermodesulfobacteriota > Nitratidesulfovibrio)
Projected from a reference pathway through KEGG orthologs, so not all of it need apply to this organism.

Genes:
Deval_1403: transcription-repair coupling factor [K03723; EC 5.6.2.4]
Deval_1327: excinuclease ABC, A subunit [K03701]
Deval_1688: excinuclease ABC, B subunit [K03702]
Deval_0736: excinuclease ABC, C subunit [K03703]
Deval_0180: UvrD/REP helicase [K03657; EC 5.6.2.4]
Deval_1685: DNA ligase, NAD-dependent [K01972; EC 6.5.1.2]

Name of this pathway: Nucleotide excision repair - Nitratidesulfovibrio vulgaris RCH1
KEGG pathway dvg03420
Class: Genetic Information Processing > Replication and repair
